One subsystem of AGORA2 Escherichia coli DEC15E, a genome-scale metabolic model of Escherichia coli DEC15E, version 2.01: 7 reactions and 9 genes.

1. L-ascorbate 6-phosphate lactonase, EC 3.1.1.-
   L-ascorbate-6-phosphate + H2O -> 3-keto-L-gulonate-6-phosphate + H+  (cytosol)
   Genes: BD72_RS00910
   MetaNetX MNXR68413

2. galactarate dehydratase, EC 4.2.1.42
   D-Galactarate -> 5-Dehydro-4-deoxy-D-glucarate + H2O  (cytosol)
   Genes: BD72_RS06745 or (BD72_RS03230 or WP_001226604.1)
   MetaNetX MNXR2498

3. 5-dehydro-4-deoxyglucarate aldolase, EC 4.1.2.20
   5-Dehydro-4-deoxy-D-glucarate -> 2-Hydroxy-3-oxopropanoate + Pyruvate  (cytosol)
   Genes: BD72_RS06760
   MetaNetX MNXR2674

4. 2-dehydro-3-deoxyglucarate aldolase (EC 4.1.2.20)
   2-Hydroxy-3-oxopropanoate + Pyruvate <-> 2-Dehydro-3-deoxy-D-glucarate  (cytosol)
   Genes: BD72_RS06760
   MetaNetX MNXR6097

5. glucarate dehydratase, EC 4.2.1.40
   D-glucarate(2-) -> 5-Dehydro-4-deoxy-D-glucarate + H2O  (cytosol)
   Genes: WP_000211758.1 or WP_000098237.1 or BD72_RS08625
   MetaNetX MNXR2675

6. D-glucarate hydro-lyase, EC 4.2.1.40
   D-glucarate(2-) -> 2-Dehydro-3-deoxy-D-glucarate + H2O  (cytosol)
   Genes: WP_000098237.1 or BD72_RS08625 or WP_000211758.1
   MetaNetX MNXR17798

7. L-Gulono-1,4-lactone lactonohydrolase
   L-gulono-1,4-lactone + H2O <-> L-gulonate + H+  (cytosol)
   Genes: WP_000635545.1

Genes: BD72_RS06760, BD72_RS00910, BD72_RS06745, BD72_RS03230, WP_001226604.1, WP_000211758.1, WP_000098237.1, BD72_RS08625, WP_000635545.1

Subsystem: Ascorbate and aldarate metabolism